One subsystem of AGORA2 Enterococcus faecalis SF24397, a genome-scale metabolic model of Enterococcus faecalis SF24397, version 2.01: 7 reactions and 6 genes.

reaction | equation | compartment | EC | gene rule | PMID
4-hydroxy-tetrahydrodipicolinate synthase | L-Aspartate 4-semialdehyde + Pyruvate ⇌ 4-hydroxy-tetrahydrodipicolinate + H2O + H+ | cytosol | - | 1158618.3.1214.peg | -
4-hydroxy-tetrahydrodipicolinate reductase | 4-hydroxy-tetrahydrodipicolinate + H+ + NADH ⇌ H2O + NAD+ + 2,3,4,5-Tetrahydrodipicolinate | cytosol | - | 1158618.3.1512.peg | -
L,L-diaminopimelate aminotransferase (irreversible) | L-glutamate + H2O + H+ + 2,3,4,5-Tetrahydrodipicolinate → LL-2,6-Diaminoheptanedioate + 2-Oxoglutarate | cytosol | - | 1158618.3.1165.peg | -
diaminopimelate epimerase | LL-2,6-Diaminoheptanedioate ⇌ meso-2,6-Diaminoheptanedioate | cytosol | 5.1.1.7 | UCA_RS04665 | -
Acetyl-L,L-diaminopimelate aminotransferase | 2-Oxoglutarate + N6-Acetyl-LL-2,6-diaminoheptanedioate ⇌ N Acetyl L 2 amino 6 oxopimelate + L-glutamate | cytosol | 2.6.1.- | 1158618.3.1166.peg | -
N-acetyl-L,L-diaminopimelate deacetylase irreversible | H2O + N6-Acetyl-LL-2,6-diaminoheptanedioate → LL-2,6-Diaminoheptanedioate + Acetate | cytosol | - | 1158618.3.509_17.peg | -
lysine decarboxylase | H+ + L-lysine → 1,5-Diaminopentane + CO2 | cytosol | 4.1.1.18 | - | -

Genes: 1158618.3.1165.peg, 1158618.3.1512.peg, 1158618.3.1214.peg, 1158618.3.1166.peg, 1158618.3.509_17.peg, UCA_RS04665

Subsystem: Lysine metabolism